Energy metabolism in Bacillus cereus AH187
Subsystem of Bacillus cereus AH187 (F4810/72) (Tharos-ux/miscoto_tp), a genome-scale metabolic model of Bacillus cereus AH187. It holds 17 reactions and 46 genes.

reaction | equation | compartment | EC | gene rule | PMID
ATPS4: ATP synthase (four protons for one ATP) | 4 H+ [extracellular] + phosphate [cytosol] + ADP [cytosol] -> 3 H+ [cytosol] + H2O [cytosol] + ATP [cytosol] | several | 3.6.3.14 | 6666666.58844.peg.5613 and 6666666.58844.peg.5611 and 6666666.58844.peg.5612 and (6666666.58844.peg.5061 or 6666666.58844.peg.5616 or 6666666.58844.peg.1325 or 6666666.58844.peg.3567) and 6666666.58844.peg.5607 and 6666666.58844.peg.5608 and 6666666.58844.peg.5610 and 6666666.58844.peg.5614 and 6666666.58844.peg.5606 | -
CYTBD: cytochrome oxidase bd (ubiquinol-8: 2 protons) | 0.5 O2 [cytosol] + 2 H+ [cytosol] + Ubiquinol-8 [cytosol] -> H2O [cytosol] + 2 H+ [extracellular] + Ubiquinone-8 [cytosol] | several | 1.10.3.14 | ((6666666.58844.peg.2221 or 6666666.58844.peg.5520 or 6666666.58844.peg.5087) and (6666666.58844.peg.4264 or 6666666.58844.peg.5521 or 6666666.58844.peg.2222 or 6666666.58844.peg.5088)) or 6666666.58844.peg.4802 or (6666666.58844.peg.2224 and (6666666.58844.peg.2223 or 6666666.58844.peg.3888)) | -
CYTB_B3: menauinol oxidase (7:2 protons) | 0.5 O2 [cytosol] + 4 H+ [cytosol] + Menaquinol 7 [cytosol] -> H2O [cytosol] + 4 H+ [extracellular] + Menaquinone 7 [cytosol] | several | 1.10.3.12 | 6666666.58844.peg.1055 and 6666666.58844.peg.1058 and 6666666.58844.peg.1056 and 6666666.58844.peg.1057 | -
FDMO: FMNH2-dependent monooxygenase | O2 + Reduced FMN + Isethionic acid -> H+ + H2O + glycolaldehyde + Sulfite + FMN | cytosol | 1.14.14.5 | 6666666.58844.peg.3143 | -
FDMO2: FMNH2-dependent monooxygenase (methanesulfonate) | O2 + Reduced FMN + methanesulfonate -> H+ + H2O + Sulfite + FMN + formaldehyde | cytosol | 1.14.14.34, 1.14.14.5, 1.14.14. | 6666666.58844.peg.3143 | -
FDMO3: FMNH2-dependent monooxygenase (ethanesulfonate) | O2 + ethanesulfonate + Reduced FMN -> H+ + H2O + acetaldehyde + Sulfite + FMN | cytosol | - | 6666666.58844.peg.3143 | -
FDMO4: FMNH2-dependent monooxygenase (butanesulfonate) | O2 + butanesulfonate + Reduced FMN -> H+ + H2O + Sulfite + Butanal + FMN | cytosol | 1.14.14.5 | 6666666.58844.peg.3143 | -
FDMO5: FMN-dependent monooxygenase (hexanesulfonate) | O2 + Reduced FMN + hexanesulfonate -> H+ + H2O + Sulfite + FMN + hexanal | cytosol | - | 6666666.58844.peg.3143 | -
FDMO6: FMNH2-dependent monooxygenase (sulfoacetate) | O2 + Reduced FMN + sulfoacetate -> H+ + H2O + Sulfite + FMN + glyoxylate | cytosol | - | 6666666.58844.peg.3143 | -
HYD1: hydrogenase (ubiquinone-8: 2 protons) | 2 H+ [cytosol] + Ubiquinone-8 [cytosol] + Hydrogen [cytosol] -> 2 H+ [extracellular] + Ubiquinol-8 [cytosol] | several | 1.12.99.6 | 6666666.58844.peg.2221 or 6666666.58844.peg.5520 or 6666666.58844.peg.5087 | -
NADH5: NADH dehydrogenase (ubiquinone-8 ) | NADH + H+ + Ubiquinone-8 -> NAD+ + Ubiquinol-8 | cytosol | 1.6.5.3 | 6666666.58844.peg.5354 or 6666666.58844.peg.1610 or 6666666.58844.peg.5199 or 6666666.58844.peg.5210 or 6666666.58844.peg.3376 | -
NADH6: NADH dehydrogenase (ubiquinone-8 & 3.5 protons) | NADH [cytosol] + 4.5 H+ [cytosol] + Ubiquinone-8 [cytosol] -> NAD+ [cytosol] + 3.5 H+ [extracellular] + Ubiquinol-8 [cytosol] | several | 1.6.5.3 | 6666666.58844.peg.5594 and 6666666.58844.peg.5593 and 6666666.58844.peg.5595 and 6666666.58844.peg.5591 and 6666666.58844.peg.5597 and 6666666.58844.peg.5600 and 6666666.58844.peg.5596 and 6666666.58844.peg.5592 and 6666666.58844.peg.5599 and 6666666.58844.peg.5601 and 6666666.58844.peg.5598 | -
NADH9: NADH dehydrogenase (demethylmenaquinone-8 & 0 protons) | NADH + H+ + 2-Demethylmenaquinone 8 -> NAD+ + 2-Demethylmenaquinol 8 | cytosol | 1.6.5.3 | 6666666.58844.peg.5354 or 6666666.58844.peg.1610 or 6666666.58844.peg.5199 or 6666666.58844.peg.5210 or 6666666.58844.peg.3376 | -
NTRIR2x: nitrite Reductase (NADH) | 3 NADH + 5 H+ + Nitrite -> 2 H2O + 3 NAD+ + Ammonium | cytosol | 1.7.1.15 | 6666666.58844.peg.2473 and 6666666.58844.peg.2474 | -
NTRIR2y: Nitrite reductase (NADP) | 5 H+ + 3 NADPH + Nitrite -> 2 H2O + Ammonium + 3 NADP+ | cytosol | 1.7.1.4 | 6666666.58844.peg.2473 or 6666666.58844.peg.2474 | -
CYTBD2: cytochrome oxidase bd (menaquinol-8: 2 protons) | 0.5 O2 [cytosol] + 2 H+ [cytosol] + Menaquinol 8 [cytosol] -> H2O [cytosol] + 2 H+ [extracellular] + Menaquinone 8 [cytosol] | several | 1.10.3.12 | 6666666.58844.peg.2221 or 6666666.58844.peg.5520 or 6666666.58844.peg.5087 or 6666666.58844.peg.4264 or 6666666.58844.peg.5521 or 6666666.58844.peg.2222 or 6666666.58844.peg.5088 or 6666666.58844.peg.4802 | -
NADH10: NADH dehydrogenase (menaquinone-8 & 0 protons) | NADH + H+ + Menaquinone 8 -> NAD+ + Menaquinol 8 | cytosol | 1.6.5.3 | 6666666.58844.peg.5354 or 6666666.58844.peg.1610 or 6666666.58844.peg.5199 or 6666666.58844.peg.5210 or 6666666.58844.peg.3376 | -